One subsystem of biomass (sysbiolux/ISB705MetabolicNetworkModeling), a genome-scale metabolic model of Homo sapiens: 27 reactions and 19 genes.

1. "Glucose-6-Phosphate Dehydrogenase, Endoplasmic Reticulum", EC 1.1.1.47
   NAD + Glucose 6-phosphate <-> Hydrogen Ion + NADH + 6-Phosphonoglucono-D-lactone  (endoplasmic reticulum)
   Genes: H6PD

2. "Glucose 6-Phosphate Dehydrogenase, Endoplasmic Reticulum", EC 1.1.1.47
   NADP + Glucose 6-phosphate <-> Hydrogen Ion + NADPH + 6-Phosphonoglucono-D-lactone  (endoplasmic reticulum)
   Genes: H6PD or G6PD

3. "6-Phosphogluconolactonase, Endoplasmic Reticulum", EC 3.1.1.31
   H2O + 6-Phosphonoglucono-D-lactone -> Hydrogen Ion + 6-Phosphogluconic acid  (endoplasmic reticulum)
   Genes: H6PD
   KEGG R02035; MetaNetX MNXR102539

4. "Phosphogluconate Dehydrogenase, Endoplasmic Reticulum", EC 1.1.1.351, 1.1.1.44
   NADP + 6-Phosphogluconic acid -> NADPH + CO2 + D-Ribulose 5-phosphate  (endoplasmic reticulum)
   Genes: PGD
   KEGG R01528; MetaNetX MNXR100389

5. D-Ribose-5-Phosphate Ketol-Isomerase, EC 5.3.1.6
   D-Ribose 5-phosphate <-> D-Ribulose 5-phosphate  (endoplasmic reticulum)
   Genes: RPIA
   MetaNetX MNXR104084

6. Diamine N-Acetyltransferase, EC 2.3.1.57
   ATP + Gluconic acid -> Hydrogen Ion + ADP + 6-Phosphogluconic acid  (cytosol)

7. Phosphogluconate Dehydrogenase
   3 NADP + 3 6-Phosphogluconic acid -> 3 NADPH + 3 CO2 + 3 D-Ribulose 5-phosphate  (cytosol)
   Genes: PGD

8. Ribulose 5-Phosphate 3-Epimerase
   2 D-Ribulose 5-phosphate <-> 2 Xylulose 5-phosphate  (cytosol)
   Genes: RPE or RPE

9. Ribulose 5-Phosphate 3-Epimerase, EC 5.1.3.1
   D-Ribulose 5-phosphate <-> Xylulose 5-phosphate  (cytosol)
   Genes: RPE or RPE
   KEGG R01529; MetaNetX MNXR104083

10. Transketolase, EC 2.2.1.1
   Xylulose 5-phosphate + D-Ribose 5-phosphate <-> Glyceraldehyde 3-Phosphate + D-Sedoheptulose 7-phosphate  (cytosol)
   Genes: TKT or TKTL2 or TKTL1
   MetaNetX MNXR104868

11. Transaldolase, EC 2.2.1.2
   Glyceraldehyde 3-Phosphate + D-Sedoheptulose 7-phosphate <-> Fructose 6-phosphate + D-Erythrose 4-phosphate  (cytosol)
   Genes: TALDO1
   KEGG R01827; MetaNetX MNXR104715

12. Transketolase, EC 2.2.1.1
   Xylulose 5-phosphate + D-Erythrose 4-phosphate <-> Glyceraldehyde 3-Phosphate + Fructose 6-phosphate  (cytosol)
   Genes: TKT or TKTL2 or TKTL1
   KEGG R01830; MetaNetX MNXR104869

13. Ribose-5-Phosphate Isomerase, EC 5.3.1.6
   D-Ribose 5-phosphate <-> D-Ribulose 5-phosphate  (cytosol)
   Genes: RPIA
   MetaNetX MNXR104084

14. Phosphogluconate Dehydrogenase, EC 1.1.1.351, 1.1.1.44
   NADP + 6-Phosphogluconic acid -> NADPH + CO2 + D-Ribulose 5-phosphate  (cytosol)
   Genes: PGD
   KEGG R01528; MetaNetX MNXR100389

15. Xylitol Dehydrogenase (D-Xyulose-Forming), EC 1.1.1.9
   NAD + D-Xylitol <-> Hydrogen Ion + NADH + D-Xylulose  (cytosol)
   MetaNetX MNXR84426

16. Xylulose Reductase, EC 1.1.1.10
   Hydrogen Ion + NADPH + L-Threo-2-pentulose <-> NADP + D-Xylitol  (cytosol)
   Genes: DCXR
   KEGG R01904; MetaNetX MNXR105265

17. Xylitol:NAD Oxidoreductase Pentose And Glucuronate Interconversions, EC 1.1.1.14, 1.1.1.15, 1.1.1.9
   NAD + D-Xylitol <-> Hydrogen Ion + NADH + L-Threo-2-pentulose  (cytosol)
   KEGG R05831; MetaNetX MNXR105262

18. Glucose 6-Phosphate Dehydrogenase, EC 1.1.1.363, 1.1.1.49
   NADP + Glucose 6-phosphate <-> Hydrogen Ion + NADPH + 6-Phosphonoglucono-D-lactone  (cytosol)
   Genes: H6PD or G6PD
   KEGG R00835; MetaNetX MNXR99907

19. 6-Phosphogluconolactonase
   3 H2O + 3 6-Phosphonoglucono-D-lactone -> 3 Hydrogen Ion + 3 6-Phosphogluconic acid  (cytosol)
   Genes: PGLS

20. 6-Phosphogluconolactonase, EC 3.1.1.31
   H2O + 6-Phosphonoglucono-D-lactone -> Hydrogen Ion + 6-Phosphogluconic acid  (cytosol)
   Genes: H6PD
   KEGG R02035; MetaNetX MNXR102539

21. Xylulokinase, EC 2.7.1.17
   ATP + D-Xylulose -> Hydrogen Ion + ADP + Xylulose 5-phosphate  (cytosol)
   Genes: XYLB
   KEGG R01639; MetaNetX MNXR105255

22. Glucose 6-Phosphate Dehydrogenase
   3 NADP + 3 Glucose 6-phosphate -> 3 Hydrogen Ion + 3 NADPH + 3 6-Phosphonoglucono-D-lactone  (cytosol)
   Genes: G6PD

23. Phosphopentomutase, EC 5.4.2.-, 5.4.2.2, 5.4.2.7
   Ribose 1-phosphate <-> D-Ribose 5-phosphate  (cytosol)
   Genes: PGM1 or PGM2
   MetaNetX MNXR103115

24. Phosphoribosylpyrophosphate Synthetase, EC 2.7.6.1
   ATP + D-Ribose 5-phosphate -> Hydrogen Ion + AMP + Phosphoribosyl pyrophosphate  (cytosol)
   Genes: PRPS1L1 or PRPS1 or PRPS1L1 or PRPS2
   MetaNetX MNXR103215

25. "2-Deoxy-D-Ribose 1-Phosphate 1, 5-Phosphomutase Ec:5.4.2.7"
   Deoxyribose 1-phosphate <-> Deoxyribose 5-phosphate  (cytosol)
   Genes: PGM2
   MetaNetX MNXR4396

26. Deoxyribose-Phosphate Aldolase, EC 4.1.2.4
   Deoxyribose 5-phosphate -> Acetaldehyde + Glyceraldehyde 3-Phosphate  (cytosol)
   Genes: DERA
   KEGG R01066; MetaNetX MNXR97787

27. Ribokinase, EC 2.7.1.15
   ATP + D-Ribose -> Hydrogen Ion + ADP + D-Ribose 5-phosphate  (cytosol)
   Genes: RBKS
   MetaNetX MNXR103431

Genes: DERA, H6PD, G6PD, PGD, XYLB, DCXR, RPIA, PGLS, RPE, PGM1, PGM2, PRPS1L1, PRPS1, PRPS2, TALDO1, TKT, TKTL2, TKTL1, RBKS

Subsystem: Pentose phosphate pathway